AGORA2 Escherichia coli P0299483 2: Vitamin B2 metabolism
Organism: Escherichia coli P0299483 2
14 reactions and 13 genes.

1. 3,4-Dihydroxy-2-butanone-4-phosphate synthase (DB4PS), EC 4.1.99.12
   D-ribulose 5-phosphate(2-) => 3,4-dihydroxy-2-butanone 4-phosphate + Formate + H+  (cytosol)
   Genes: 1125649.3.3770_6.peg

2. riboflavin synthase (RBFSa), EC 2.5.1.9
   4-(1-D-Ribitylamino)-5-aminouracil + 3,4-dihydroxy-2-butanone 4-phosphate => 6,7-Dimethyl-8-(1-D-ribityl)lumazine + 2 H2O + phosphate  (cytosol)
   Genes: 1125649.3.868_8.peg

3. riboflavin synthase (RBFSb), EC 2.5.1.9
   2 6,7-Dimethyl-8-(1-D-ribityl)lumazine => 4-(1-D-Ribitylamino)-5-aminouracil + Riboflavin  (cytosol)
   Genes: 1125649.3.2126_10.peg

4. Riboflavin Kinase (RBFK), EC 2.7.1.26
   ATP + Riboflavin => ADP + FMN + H+  (cytosol)
   Genes: 1125649.3.447_19_17.peg

5. FMN Adenylyltransferase (FMNAT), EC 2.7.7.2
   ATP + FMN + H+ => FAD + Diphosphate  (cytosol)
   Genes: 1125649.3.447_19_17.peg

6. FMN reductase (FMNRx), EC 1.5.1.29
   FMN + H+ + NADH => Reduced FMN + NAD+  (cytosol)
   Genes: ECP02994832_RS16565

7. diaminohydroxyphosphoribosylaminopryrimidine deaminase (25drapp) (DHPPDA2), EC 3.5.4.26
   2,5-Diamino-6-(ribosylamino)-4-(3H)-pyrimidinone 5-phosphate + H2O + H+ => 5-Amino-6-(5-phosphoribosylamino)uracil + Ammonium  (cytosol)
   Genes: 1125649.3.867_2_5.peg

8. 5-amino-6-(5-phosphoribosylamino)uracil reductase (APRAUR), EC 1.1.1.193
   5-Amino-6-(5-phosphoribosylamino)uracil + H+ + NADPH => 5-Amino-6-(5-phosphoribitylamino)uracil + NADP+  (cytosol)
   Genes: 1125649.3.867_2_5.peg

9. pyrimidine phosphatase (PMDPHT), EC 3.1.3.-
   5-Amino-6-(5-phosphoribitylamino)uracil + H2O => 4-(1-D-Ribitylamino)-5-aminouracil + phosphate  (cytosol)

10. Ferroxidase (FERO), EC 1.16.3.1
   4 Fe2+ + 4 H+ + O2 => 4 Fe3+ + 2 H2O  (cytosol)
   Genes: ECP02994832_RS17330

11. GTP cyclohydrolase II (GTPCII), EC 3.5.4.25
   GTP + 3 H2O => 2,5-Diamino-6-hydroxy-4-(5-phosphoribosylamino)-pyrimidine + Formate + 2 H+ + Diphosphate  (cytosol)
   Genes: 1125649.3.1798.peg

12. diaminohydroxyphosphoribosylaminopyrimidine deaminase (DHPPDA), EC 3.5.4.26
   2,5-Diamino-6-hydroxy-4-(5-phosphoribosylamino)-pyrimidine + H2O + H+ => 5-Amino-6-(5-phosphoribosylamino)uracil + Ammonium  (cytosol)
   Genes: ECP02994832_RS19340 and ECP02994832_RS19340

13. GTP diphosphokinase (GTPDPK), EC 2.7.6.5
   ATP + GTP => AMP + Guanosine 3-diphosphate 5-triphosphate + H+  (cytosol)
   Genes: ECP02994832_RS07100 or ECP02994832_RS02970

14. 5-Nucleotidase (dTMP) (NTD5_a), EC 3.1.3.35, 3.1.3.5, 3.1.3.89
   H2O + NMN => phosphate + N-Ribosylnicotinamide  (cytosol)
   Genes: ECP02994832_RS18990 or ECP02994832_RS01000